Path2Models BMID000000141890: Methane metabolism
Organism: Bacillus pseudofirmus (strain OF4)
31 reactions and 61 genes.
The model assigns no subsystems; reactions are grouped by the KEGG pathway of their KEGG reaction, so a group may be only a fragment of its pathway. Arrows are two-way because the pipeline did not curate directions.

1. D-fructose-1,6-bisphosphate D-glyceraldehyde-3-phosphate-lyase (glycerone-phosphate-forming) (MNXR2184_i), EC 4.1.2.13
   D-fructofuranose 1,6-bisphosphate(4-) ⇌ D-glyceraldehyde 3-phosphate + glycerone phosphate  (intracellular)
   Genes: BpOF4_07010 or MetaCyc_GJI9_3824_MONOMER

2. ATP:D-fructose-6-phosphate 1-phosphotransferase (MNXR39694_i), EC 2.7.1.11
   H(+) + D-fructofuranose 1,6-bisphosphate(4-) + ADP ⇌ ATP + beta-D-fructofuranose 6-phosphate(2-)  (intracellular)
   Genes: BpOF4_03385 or BpOF4_04925 or BpOF4_06995 or MetaCyc_GJI9_3106_MONOMER

3. D-Fructose-1,6-bisphosphate 1-phosphohydrolase (MNXR39683_i), EC 3.1.3.11
   H2O + D-fructofuranose 1,6-bisphosphate(4-) ⇌ beta-D-fructofuranose 6-phosphate(2-) + phosphate  (intracellular)
   Genes: BpOF4_04925 or BpOF4_06995 or BpOF4_03385 or MetaCyc_GJI9_3413_MONOMER or MetaCyc_GJI9_3821_MONOMER

4. 3-Phosphoserine:2-oxoglutarate aminotransferase (MNXR32268_i), EC 2.6.1.52
   2-oxoglutarate + O-phospho-L-serine ⇌ 3-phospho-hydroxypyruvate + L-glutamate  (intracellular)
   Genes: BpOF4_11490 or MetaCyc_GJI9_767_MONOMER

5. 3-Phospho-D-glycerate:NAD+ 2-oxidoreductase (MNXR4184_i), EC 1.1.1.95
   H(+) + NADH(2-) + 3-phospho-hydroxypyruvate ⇌ 3-phospho-D-glycerate + NAD(+)  (intracellular)
   Genes: BpOF4_15180 or MetaCyc_GJI9_632_MONOMER or MetaCyc_GJI9_1506_MONOMER

6. 2-Phospho-D-glycerate 2,3-phosphomutase (MNXR4195_i), EC 5.4.2.1, 5.4.2.4
   3-phospho-D-glycerate ⇌ 2-phospho-D-glycerate  (intracellular)
   Genes: BpOF4_03715 or BpOF4_05275 or BpOF4_16205 or MetaCyc_GJI9_1711_MONOMER or MetaCyc_GJI9_3172_MONOMER or MetaCyc_GJI9_3971_MONOMER or MetaCyc_GJI9_3481_MONOMER

7. 2-phospho-D-glycerate hydro-lyase (phosphoenolpyruvate-forming) (MNXR1898_i), EC 4.2.1.11
   H2O + phosphoenolpyruvate ⇌ 2-phospho-D-glycerate  (intracellular)
   Genes: BpOF4_05270 or MetaCyc_GJI9_3480_MONOMER

8. ATP:(R)-glycerate 2-phosphotransferase (MNXR2757_i), EC 2.7.1.165, 2.7.1.31
   H(+) + 2-phospho-D-glycerate + ADP ⇌ D-glycerate + ATP  (intracellular)
   Genes: MetaCyc_GJI9_317_MONOMER

9. D-Glycerate:NAD+ 2-oxidoreductase (MNXR2769_i), EC 1.1.1.26, 1.1.1.29, 1.1.1.79, 1.1.1.81
   H(+) + NADH(2-) + 3-hydroxypyruvate ⇌ D-glycerate + NAD(+)  (intracellular)
   Genes: BpOF4_21534 or MetaCyc_GJI9_3273_MONOMER

10. (S)-malate:NAD+ oxidoreductase (MNXR3464_i), EC 1.1.1.299, 1.1.1.37, 1.1.1.38
   H(+) + NADH(2-) + oxaloacetate ⇌ NAD(+) + (S)-malate  (intracellular)
   Genes: BpOF4_03355 or MetaCyc_GJI9_2085_MONOMER or MetaCyc_GJI9_969_MONOMER or MetaCyc_GJI9_3100_MONOMER

11. (S)-Malate:CoA ligase (ADP-forming) (MNXR9750_i), EC 6.2.1.9
   CoA + ATP + (S)-malate ⇌ (S)-malyl-CoA + ADP + phosphate  (intracellular)
   Genes: MetaCyc_GJI9_2462_MONOMER

12. (3S)-3-carboxy-3-hydroxypropanoyl-CoA glyoxylate-lyase (acetyl-CoA-forming) (MNXR7109_i), EC 4.1.3.24
   acetyl-CoA(4-) + glyoxylate ⇌ (S)-malyl-CoA  (intracellular)

13. S-(hydroxymethyl)glutathione dehydrogenase (MNXR2062_i), EC 1.-.-.-, 1.1.1.284
   H(+) + NADH(2-) + S-formylglutathionate(1-) ⇌ S-(hydroxymethyl)glutathione(1-) + NAD(+)  (intracellular)
   Genes: BpOF4_03860 or BpOF4_05195

14. S-(hydroxymethyl)glutathione synthase (MNXR2064_i), EC 4.4.1.22
   formaldehyde + glutathione ⇌ S-(hydroxymethyl)glutathione(1-)  (intracellular)

15. methanol:NAD+ oxidoreductase (MNXR640_i), EC 1.1.1.244
   H(+) + NADH(2-) + formaldehyde ⇌ methanol + NAD(+)  (intracellular)
   Genes: BpOF4_07610 or BpOF4_08830 or BpOF4_10530

16. Methanol:oxygen oxidereductase (MNXR10335_i), EC 1.1.3.13
   hydrogen peroxide + formaldehyde ⇌ methanol + dioxygen  (intracellular)
   Genes: BpOF4_07610 or BpOF4_08830 or BpOF4_10530

17. methanol:ferricytochrome-c oxidoreductase (MNXR14745_i), EC 1.1.2.7
   2 H(+) + 2 ferrocytochrome c + formaldehyde ⇌ methanol + 2 ferricytochrome c  (intracellular)
   Genes: BpOF4_07610 or BpOF4_08830 or BpOF4_10530

18. Formate:NAD+ oxidoreductase (MNXR2200_i), EC 1.2.1.2
   formate + NAD(+) ⇌ NADH(2-) + CO(2)  (intracellular)
   Genes: MetaCyc_GJI9_2679_MONOMER

19. phosphate:oxaloacetate carboxy-lyase (adding phosphate;phosphoenolpyruvate-forming) (MNXR4381_i), EC 4.1.1.31
   H(+) + oxaloacetate + phosphate ⇌ CO(2) + H2O + phosphoenolpyruvate  (intracellular)
   Genes: BpOF4_12860 or BpOF4_04150

20. pyruvate:ferredoxin 2-oxidoreductase (CoA-acetylating) (MNXR56605_i), EC 1.2.7.-, 1.2.7.1
   H(+) + CO(2) + reduced ferredoxin + acetyl-CoA(4-) ⇌ CoA + oxidized ferredoxin + pyruvate  (intracellular)
   Genes: BpOF4_01065 or BpOF4_01070 or BpOF4_01075 or BpOF4_01080 or BpOF4_01425 or BpOF4_20079

21. ATP:pyruvate,water phosphotransferase (MNXR4414_i), EC 2.7.9.2
   H2O + pyruvate + ATP ⇌ 2 H(+) + AMP + phosphoenolpyruvate + phosphate  (intracellular)
   Genes: BpOF4_03380

22. formate:NADP+ oxidoreductase (MNXR6148_i), EC 1.2.1.2, 1.2.1.43
   formate + NADP(+) ⇌ CO(2) + NADPH  (intracellular)
   Genes: MetaCyc_GJI9_2679_MONOMER

23. acetyl-CoA:phosphate acetyltransferase (MNXR4502_i), EC 2.3.1.8
   CoA + acetyl phosphate(2-) ⇌ acetyl-CoA(4-) + phosphate  (intracellular)
   Genes: BpOF4_07210 or MetaCyc_GJI9_3864_MONOMER

24. Acetate:CoA ligase (AMP-forming) (MNXR453_i), EC 6.2.1.1
   diphosphate(3-) + AMP + acetyl-CoA(4-) ⇌ CoA + acetate + ATP  (intracellular)
   Genes: BpOF4_03545 or BpOF4_03790 or BpOF4_11320 or MetaCyc_GJI9_733_MONOMER or MetaCyc_GJI9_3138_MONOMER or MetaCyc_GJI9_3187_MONOMER

25. ATP:acetate phosphotransferase (MNXR390_i), EC 2.7.2.1, 2.7.2.15
   acetyl phosphate(2-) + ADP ⇌ acetate + ATP  (intracellular)
   Genes: BpOF4_03500 or MetaCyc_GJI9_3129_MONOMER

26. (R)-2-phospho-3-sulfolactate phosphohydrolase (MNXR4481_i), EC 3.1.3.71
   (2R)-2-O-phosphonato-3-sulfonatolactate(4-) + H2O ⇌ (R)-3-sulfolactate + phosphate  (intracellular)
   Genes: BpOF4_13570 or MetaCyc_GJI9_1181_MONOMER

27. S-Formylglutathione hydrolase (MNXR4826_i), EC 3.1.2.12
   H2O + S-formylglutathionate(1-) ⇌ H(+) + formate + glutathione  (intracellular)

28. O-phospho-L-serine phosphohydrolase (MNXR4486_i), EC 3.1.3.2, 3.1.3.26, 3.1.3.3, 3.1.3.8
   H2O + O-phospho-L-serine ⇌ L-serine + phosphate  (intracellular)

29. 5,10-Methylenetetrahydrofolate:glycine hydroxymethyltransferase (MNXR2619_i), EC 2.1.2.1
   (6R)-5,10-methylenetetrahydrofolate + H2O + glycine ⇌ L-serine + (6S)-5,6,7,8-tetrahydrofolate  (intracellular)
   Genes: BpOF4_06910 or BpOF4_01675 or MetaCyc_GJI9_375_MONOMER or MetaCyc_GJI9_3804_MONOMER

30. 5,10-methylenetetrahydromethanopterin:glycine hydroxymethyltransferase (MNXR18595_i), EC 2.1.2.-, 2.1.2.1
   H2O + glycine + 5,10-methylenetetrahydromethanopterin(3-) ⇌ L-serine + 5,6,7,8-tetrahydromethanopterin(3-)  (intracellular)
   Genes: BpOF4_06910

31. L-Serine:glyoxylate aminotransferase (MNXR5465_i), EC 2.6.1.45
   L-serine + glyoxylate ⇌ glycine + 3-hydroxypyruvate  (intracellular)
   Genes: BpOF4_06910

Genes: BpOF4_07010, MetaCyc_GJI9_3824_MONOMER, BpOF4_05270, MetaCyc_GJI9_3480_MONOMER, BpOF4_03715, BpOF4_05275, BpOF4_16205, MetaCyc_GJI9_1711_MONOMER, MetaCyc_GJI9_3172_MONOMER, MetaCyc_GJI9_3971_MONOMER, MetaCyc_GJI9_3481_MONOMER, BpOF4_03385, BpOF4_04925, BpOF4_06995, MetaCyc_GJI9_3106_MONOMER, MetaCyc_GJI9_3413_MONOMER, MetaCyc_GJI9_3821_MONOMER, BpOF4_03545, BpOF4_03790, BpOF4_11320, MetaCyc_GJI9_733_MONOMER, MetaCyc_GJI9_3138_MONOMER, MetaCyc_GJI9_3187_MONOMER, BpOF4_03355, MetaCyc_GJI9_2085_MONOMER, MetaCyc_GJI9_969_MONOMER, MetaCyc_GJI9_3100_MONOMER, BpOF4_15180, MetaCyc_GJI9_632_MONOMER, MetaCyc_GJI9_1506_MONOMER, BpOF4_11490, MetaCyc_GJI9_767_MONOMER, BpOF4_06910, BpOF4_01675, MetaCyc_GJI9_375_MONOMER, MetaCyc_GJI9_3804_MONOMER, BpOF4_07210, MetaCyc_GJI9_3864_MONOMER, BpOF4_03500, MetaCyc_GJI9_3129_MONOMER, BpOF4_12860, BpOF4_04150, BpOF4_21534, MetaCyc_GJI9_3273_MONOMER, BpOF4_03860, BpOF4_05195, BpOF4_13570, MetaCyc_GJI9_1181_MONOMER, BpOF4_07610, BpOF4_08830, BpOF4_10530, BpOF4_01065, BpOF4_01070, BpOF4_01075, BpOF4_01080, BpOF4_01425, BpOF4_20079, BpOF4_03380, MetaCyc_GJI9_2679_MONOMER, MetaCyc_GJI9_2462_MONOMER, MetaCyc_GJI9_317_MONOMER